One subsystem of AGORA 1.03 Bifidobacterium pseudocatenulatum DSM 20438, a genome-scale metabolic model of Bifidobacterium pseudocatenulatum DSM 20438: 16 reactions and 7 genes.

1. Aconitase, EC 4.2.1.3
   Citrate <=> Isocitrate  (cytosol)
   Genes: 547043.6.peg.585

2. aconitase (half-reaction B, Isocitrate hydro-lyase), EC 4.2.1.3
   cis-Aconitate + H2O <=> Isocitrate  (cytosol)
   Genes: 547043.6.peg.585

3. Isocitrate Dehydrogenase (NADP)
   Isocitrate + NADP+ => 2-Oxoglutarate + CO2 + NADPH  (cytosol)
   Genes: 547043.6.peg.1165

4. aconitase (half-reaction A, Citrate hydro-lyase), EC 4.2.1.3
   Citrate <=> cis-Aconitate + H2O  (cytosol)
   Genes: 547043.6.peg.585

5. Oxaloacetate synthase, reversible
   Citrate + CoA + H+ <=> Acetyl-CoA + H2O + Oxaloacetate  (cytosol)
   Genes: 547043.6.peg.130

6. Malate Dehydrogenase, EC 1.1.1.299, 1.1.1.37
   (S)-malate(2-) + NAD+ <=> H+ + NADH + Oxaloacetate  (cytosol)

7. phosphoenolpyruvate carboxykinase, EC 4.1.1.49
   ATP + Oxaloacetate => ADP + CO2 + Phosphoenolpyruvate  (cytosol)

8. succinate dehyrdogenase
   FADH2 + Ubiquinone-8 <=> FAD + Ubiquinol-8  (cytosol)
   Genes: 547043.6.peg.1823 and 547043.6.peg.1824

9. fumarate reductase
   Fumarate + Menaquinol 8 => Menaquinone 8 + Succinate  (cytosol)
   Genes: 547043.6.peg.1823 and 547043.6.peg.1824

10. succinate dehydrogenase (irreversible) (menaquinone8)
   Menaquinone 8 + Succinate => Fumarate + Menaquinol 8  (cytosol)
   Genes: 547043.6.peg.1823 and 547043.6.peg.1824

11. fumarate reductase, EC 1.3.99.1
   2-Demethylmenaquinol 8 + Fumarate => 2-Demethylmenaquinone 8 + Succinate  (cytosol)
   Genes: 547043.6.peg.1823 and 547043.6.peg.1824

12. succinate dehydrogenase, EC 1.3.5.1
   FAD + Succinate <=> FADH2 + Fumarate  (cytosol)
   Genes: 547043.6.peg.1823 and 547043.6.peg.1824

13. fumarate reductase
   Fumarate + Ubiquinol-8 => Ubiquinone-8 + Succinate  (cytosol)

14. succinate dehydrogenase (irreversible)
   Ubiquinone-8 + Succinate => Fumarate + Ubiquinol-8  (cytosol)
   Genes: 547043.6.peg.1823 and 547043.6.peg.1824

15. Fumarase, EC 4.2.1.2
   Fumarate + H2O <=> (S)-malate(2-)  (cytosol)

16. succinyl-CoA synthetase (ADP-forming), EC 6.2.1.5
   ATP + CoA + Succinate <=> ADP + phosphate + Succinyl-CoA  (cytosol)
   Genes: 547043.6.peg.1259 or 547043.6.peg.1260

Subsystem: Citric acid cycle